EMBL GEMs Micromonospora aurantiaca ATCC 27029: Pentose phosphate pathway
Organism: Micromonospora aurantiaca ATCC 27029
10 reactions and 14 genes.
The model file names no subsystems; reactions are grouped by the subsystem or pathway that their identifiers have in BiGG, VMH, KEGG or MetaCyc, so a group may be only a fragment of its pathway.

1. Glucose 6-phosphate dehydrogenase, EC 1.1.1.49
   D-Glucose 6-phosphate + NADP+ <=> 6-phospho-D-glucono-1,5-lactone + H+ + NADPH  (cytosol)
   Genes: WP_013287459.1

2. 6-phosphogluconolactonase, EC 3.1.1.31
   6-phospho-D-glucono-1,5-lactone + H2O => 6-Phospho-D-gluconate + H+  (cytosol)
   Genes: WP_013287461.1 or WP_013288178.1

3. 6-phosphogluconate dehydratase, EC 4.2.1.12
   6-Phospho-D-gluconate => 2-Dehydro-3-deoxy-D-gluconate 6-phosphate + H2O  (cytosol)
   Genes: WP_013286835.1

4. 2-dehydro-3-deoxy-phosphogluconate aldolase, EC 4.1.2.55
   2-Dehydro-3-deoxy-D-gluconate 6-phosphate => Glyceraldehyde 3-phosphate + Pyruvate  (cytosol)
   Genes: WP_013286690.1

5. Transaldolase, EC 2.2.1.2
   Glyceraldehyde 3-phosphate + Sedoheptulose 7-phosphate <=> D-Erythrose 4-phosphate + D-Fructose 6-phosphate  (cytosol)
   Genes: WP_013287457.1

6. Transketolase, EC 2.2.1.1
   D-Erythrose 4-phosphate + D-Xylulose 5-phosphate <=> D-Fructose 6-phosphate + Glyceraldehyde 3-phosphate  (cytosol)
   Genes: WP_013286450.1 or WP_013287456.1 or (WP_013286450.1 and WP_013289251.1) or (WP_013289250.1 and WP_013289251.1)

7. Transketolase, EC 2.2.1.1
   Alpha-D-Ribose 5-phosphate + D-Xylulose 5-phosphate <=> Glyceraldehyde 3-phosphate + Sedoheptulose 7-phosphate  (cytosol)
   Genes: WP_013286450.1 or WP_013287456.1 or (WP_013286450.1 and WP_013289251.1) or (WP_013289250.1 and WP_013289251.1)

8. Phosphogluconate dehydrogenase, EC 1.1.1.44
   6-Phospho-D-gluconate + NADP+ => CO2 + NADPH + D-Ribulose 5-phosphate  (cytosol)
   Genes: WP_013283213.1 or WP_013287958.1

9. Ribulose 5-phosphate 3-epimerase, EC 5.1.3.1
   D-Ribulose 5-phosphate <=> D-Xylulose 5-phosphate  (cytosol)
   Genes: WP_013285529.1

10. Ribose-5-phosphate isomerase, EC 5.3.1.6
   Alpha-D-Ribose 5-phosphate <=> D-Ribulose 5-phosphate  (cytosol)
   Genes: WP_013288048.1

Genes: WP_013286690.1, WP_013286835.1, WP_013287459.1, WP_013283213.1, WP_013287958.1, WP_013287461.1, WP_013288178.1, WP_013285529.1, WP_013288048.1, WP_013287457.1, WP_013286450.1, WP_013287456.1, WP_013289251.1, WP_013289250.1